Heme synthesis in Blautia gnavus ERR1022310
Subsystem of AGORA2 Blautia gnavus ERR1022310, a genome-scale metabolic model of Blautia gnavus ERR1022310, version 2.01. It holds 7 reactions and 3 genes.

1. Ferrochelatase, Cytosol (FCLTc)
   Fe2+ + Protoporphyrin → 2 H+ + Protoheme  (cytosol)

2. glutamate-1-semialdehyde aminotransferase (G1SAT), EC 5.4.3.8
   L-Glutamate 1-semialdehyde ⇌ 5-Amino-4-oxopentanoate  (cytosol)

3. Porphobilinogen Synthase (PPBNGS), EC 4.2.1.24
   2 5-Amino-4-oxopentanoate → 2 H2O + H+ + Porphobilinogen  (cytosol)

4. Hydroxymethylbilane Synthase (HMBS), EC 2.5.1.61, 4.3.1.8
   H2O + 4 Porphobilinogen → Hydroxymethylbilane + 4 Ammonium  (cytosol)
   Genes: ERR1022310.contigs.RAST.CDS.1881

5. Uroporphyrinogen-Iii Synthase (UPP3S), EC 4.2.1.75
   Hydroxymethylbilane → H2O + Uroporphyrinogen III  (cytosol)
   Genes: ERR1022310.contigs.RAST.CDS.1880

6. Uroporphyrinogen Decarboxylase (Uroporphyrinogen Iii) (UPPDC1), EC 4.1.1.37
   4 H+ + Uroporphyrinogen III → 4 CO2 + Coproporphyrinogen III  (cytosol)

7. Coproporphyrinogen Oxidase (O2 Required) (CPPPGO), EC 1.3.3.3
   Coproporphyrinogen III + 2 H+ + O2 → 2 CO2 + 2 H2O + Protoporphyrinogen IX  (cytosol)
   Genes: ERR1022310.contigs.RAST.CDS.2557